A KEGG organism pathway
Organism: Pseudarthrobacter sp. Fe7 (Prokaryotes > Bacteria > Actinomycetota > Pseudarthrobacter)
Genes are placed on KEGG's reference pathway by orthology. The organism may not use every step.
Only part of this genome's gene assignments is listed here.

Reactions:
* Catechol => 2-Hydroxymuconate semialdehyde. Catechol + Oxygen <=> 2-Hydroxymuconate semialdehyde (R00816, EC 1.13.11.2). Catalysed by catechol 2,3-dioxygenase: NG819_11880.
* 3,4-Dihydroxybenzoate => 3-Carboxy-cis,cis-muconate. 3,4-Dihydroxybenzoate + Oxygen <=> 3-Carboxy-cis,cis-muconate (R01631, EC 1.13.11.3). Catalysed by protocatechuate 3,4-dioxygenase, alpha subunit: pcaG (NG819_03860).
* Glutaryl-CoA => Crotonoyl-CoA. Glutaryl-CoA + Electron-transferring flavoprotein <=> Crotonoyl-CoA + Reduced electron-transferring flavoprotein + CO2 (R02488, EC 1.3.8.6). Catalysed by glutaryl-CoA dehydrogenase: NG819_01830.
* Acetoacetyl-CoA => Acetyl-CoA. 2 Acetyl-CoA <=> CoA + Acetoacetyl-CoA (R00238, EC 2.3.1.9). Catalysed by acetyl-CoA C-acetyltransferase: NG819_01005, NG819_13845.
* 3-Sulfocatechol => 2-Hydroxymuconate. 3-Sulfocatechol + Oxygen + H2O <=> 2-Hydroxymuconate + Sulfite (R07795, EC 1.13.11.2). Catalysed by catechol 2,3-dioxygenase: NG819_11880.
* (1R,6S)-1,6-Dihydroxycyclohexa-2,4-diene-1-carboxylate => Catechol. (1R,6S)-1,6-Dihydroxycyclohexa-2,4-diene-1-carboxylate + NAD+ <=> Catechol + NADH + CO2 + H+ (R00813, EC 1.3.1.25). Catalysed by dihydroxycyclohexadiene carboxylate dehydrogenase: NG819_14460.

This pathway is Benzoate degradation - Pseudarthrobacter sp. Fe7.
KEGG pathway psfe00362
Class: Metabolism > Xenobiotics biodegradation and metabolism
